One subsystem of Lactobacillus plantarum strain Nizo1838 (Tjmoutinho/Lactobacillus), a genome-scale metabolic model of Lactiplantibacillus plantarum: 3 reactions and 3 genes.
The model file names no subsystems; reactions are grouped by the subsystem or pathway that their identifiers have in BiGG, VMH, KEGG or MetaCyc, so a group may be only a fragment of its pathway.

reaction | equation | compartment | EC | gene rule | PMID
N-Acetyl-beta-alanine amidohydrolase | H2O + N-Acetyl-beta-alanine ⇌ Acetate + beta-Alanine | cytosol | 3.5.1.21 | 1590_._228_._peg_._10 | -
beta-alanyl-CoA ammonia-lyase (acryloyl-CoA-forming) | beta-Alanyl-CoA ⇌ NH3 + Acrylyl-CoA | cytosol | 4.3.1.6 | 1590_._228_._peg_._146 | -
L-aspartate 1-carboxy-lyase (beta-alanine-forming) | L-Aspartate + H+ → CO2 + beta-Alanine | cytosol | 4.1.1.11, 4.1.1.15 | 1590_._228_._peg_._437 | -

Genes: 1590_._228_._peg_._10, 1590_._228_._peg_._146, 1590_._228_._peg_._437

Subsystem: beta-Alanine metabolism